One subsystem of The Consensus Genome-Scale Metabolic Model of Yeast (hongzhonglu/digital_cell_course), a genome-scale metabolic model of Saccharomyces cerevisiae S288C: 14 reactions and 16 genes.

1. 5'-nucleotidase (CMP), EC 3.1.3.-
   CMP + H2O => cytidine + phosphate  (cytoplasm)
   Genes: PHM8 [YER037W] or SDT1 [YGL224C]
   Evidence: PMID 11934891, 23670538

2. 5'-nucleotidase (UMP), EC 3.1.3.-
   H2O + UMP => phosphate + uridine  (cytoplasm)
   Genes: PHM8 [YER037W] or SDT1 [YGL224C]
   Evidence: PMID 11934891, 23670538

3. NAD nucleosidase nuclear, EC 3.5.1.-
   H2O + NAD => ADP-ribose + H+ + nicotinamide  (nucleus)
   Genes: SIR2 [YDL042C] or HST4 [YDR191W] or HST1 [YOL068C] or HST3 [YOR025W] or HST2 [YPL015C]
   Evidence: PMID 17482543

4. NAD synthase, EC 6.3.5.1
   ATP + deamido-NAD(+) + H2O + L-glutamine <=> AMP + diphosphate + H+ + L-glutamate + NAD  (nucleus)
   Genes: QNS1 [YHR074W]
   Evidence: PMID 12771147

5. NADH kinase, EC 2.7.1.23, 2.7.1.86
   ATP + NADH => ADP + H+ + NADPH  (cytoplasm)
   Genes: YEF1 [YEL041W] or UTR1 [YJR049C]
   Evidence: PMID 15978040

6. NAPRtase, EC 6.3.4.21
   ATP + H+ + nicotinate + PRPP => ADP + diphosphate + nicotinic acid D-ribonucleotide + phosphate  (cytoplasm)
   Genes: NPT1 [YOR209C]

7. nicotinate-nucleotide adenylyltransferase, EC 2.7.7.1, 2.7.7.18
   ATP + H+ + nicotinic acid D-ribonucleotide => deamido-NAD(+) + diphosphate  (cytoplasm)
   Genes: NMA2 [YGR010W] or NMA1 [YLR328W]
   Evidence: PMID 15078171

8. NAD synthase, EC 6.3.5.1
   ATP + deamido-NAD(+) + H2O + L-glutamine => AMP + diphosphate + H+ + L-glutamate + NAD  (cytoplasm)
   Genes: QNS1 [YHR074W]
   Evidence: PMID 12771147

9. NAPRtase, EC 6.3.4.21
   ATP + H+ + nicotinate + PRPP => ADP + diphosphate + nicotinic acid D-ribonucleotide + phosphate  (mitochondrion)
   Genes: NPT1 [YOR209C]

10. nicotinamide-nucleotide adenylyltransferase, EC 2.7.7.1, 2.7.7.18
   ATP + H+ + NMN => diphosphate + NAD  (cytoplasm)
   Genes: POF1 [YCL047C] or NMA1 [YLR328W]
   Evidence: PMID 15078171

11. nicotinamide-nucleotide adenylyltransferase, EC 2.7.7.1, 2.7.7.18
   ATP + H+ + NMN => diphosphate + NAD  (nucleus)
   Genes: NMA2 [YGR010W] or NMA1 [YLR328W]
   Evidence: PMID 15078171

12. nicotinate-nucleotide diphosphorylase (carboxylating), EC 2.4.2.19
   2 H+ + PRPP + quinolinate => CO2 + diphosphate + nicotinic acid D-ribonucleotide  (cytoplasm)
   Genes: BNA6 [YFR047C]

13. nicotinate-nucleotide diphosphorylase (carboxylating), EC 2.4.2.19
   2 H+ + PRPP + quinolinate => CO2 + diphosphate + nicotinic acid D-ribonucleotide  (mitochondrion)
   Genes: BNA6 [YFR047C]

14. purine-nucleoside phosphorylase, EC 2.4.2.1, 2.4.2.28, 3.2.2.3
   nicotinamide riboside + phosphate => alpha-D-ribose 1-phosphate(2-) + H+ + nicotinamide  (cytoplasm)
   Genes: PNP1 [YLR209C]
   Evidence: PMID 17482543

Genes: PHM8, SDT1, SIR2, HST4, HST1, HST3, HST2, QNS1, YEF1, UTR1, NPT1, POF1, NMA1, NMA2, BNA6, PNP1

Subsystem: Nicotinate and nicotinamide metabolism